B_eggerthii (behzadk/ParaGEM): Cysteine Metabolism
Organism: an organism or community that the file does not name
9 reactions and 19 genes.
The model file names no subsystems; reactions are grouped by the subsystem or pathway that their identifiers have in BiGG, VMH, KEGG or MetaCyc, so a group may be only a fragment of its pathway.

- Cys-Gly + H2O -> L-Cysteine + Glycine in the cytosol. Alanyl aminopeptidase (cys-gly) (EC 3.4.13.18), encoded by EEC54942_1.
- L-Cysteine + H2O -> Hydrogen sulfide + Ammonium + Pyruvate in the cytosol. Cysteine Desulfhydrase (EC 4.4.1.8), encoded by EEC53679_1.
- O-Acetyl-L-serine + Hydrogen sulfide -> Acetate + L-Cysteine + H+ in the cytosol. Cysteine synthase (EC 2.5.1.65), encoded by EEC52277_1 or EEC53741_1 or EEC53853_1.
- 2-Oxoglutarate + L-Cysteine <-> L-Glutamate + Mercaptopyruvate in the cytosol. Cysteine transaminase (EC 2.6.1.3), encoded by EEC55590_1.
- ATP + GTP + H2O + Sulfate -> Adenosine 5'-phosphosulfate + GDP + Phosphate + Diphosphate in the cytosol. Sulfate adenyltransferase (EC 2.7.7.4), encoded by EEC52621_1 or (EEC54136_1 and EEC54137_1).
- Adenosine 5'-phosphosulfate + ATP -> ADP + H+ + 3'-Phosphoadenylyl sulfate in the cytosol. Adenylyl-sulfate kinase (EC 2.7.1.25), encoded by EEC53437_1 or EEC54135_1.
- 3'-Phosphoadenylyl sulfate + Reduced thioredoxin -> 2 H+ + Adenosine 3',5'-bisphosphate + Sulfite + Oxidized thioredoxin in the cytosol. Phosphoadenylyl-sulfate reductase (thioredoxin) (EC 1.8.4.8), encoded by EEC53687_1 or EEC54892_1 or EEC55287_1.
- H2O + Adenosine 3',5'-bisphosphate -> AMP + Phosphate in the cytosol. 3',5'-bisphosphate nucleotidase (EC 3.1.3.7), encoded by EEC54133_1 or EEC54931_1.
- Acetyl-CoA + L-Serine <-> O-Acetyl-L-serine + CoA in the cytosol. Serine O-acetyltransferase (EC 2.3.1.30), encoded by EEC52278_1 or EEC53415_1 or EEC54405_1.

Genes: EEC53437_1, EEC54135_1, EEC54942_1, EEC54133_1, EEC54931_1, EEC53679_1, EEC52277_1, EEC53741_1, EEC53853_1, EEC55590_1, EEC53687_1, EEC54892_1, EEC55287_1, EEC52621_1, EEC54136_1, EEC54137_1, EEC52278_1, EEC53415_1, EEC54405_1